Path2Models BMID000000140556: Polyketide sugar unit biosynthesis
Organism: Thermus thermophilus (strain HB27 / ATCC BAA-163 / DSM 7039)
1 reaction and 2 genes.
The model assigns no subsystems; reactions are grouped by the KEGG pathway of their KEGG reaction, so a group may be only a fragment of its pathway. Arrows are two-way because the pipeline did not curate directions.

1. dTTP:alpha-D-glucose-1-phosphate thymidylyltransferase (MNXR31449_i), EC 2.7.7.24, 2.7.7.33
   H(+) + diphosphate(3-) + dTDP-alpha-D-glucose ⇌ H(+) + dTTP(3-) + alpha-D-glucose 1-phosphate(2-)  (intracellular)
   Genes: TTC1762 or MetaCyc_GCAT_1800_MONOMER
   KEGG R02328

Genes: TTC1762, MetaCyc_GCAT_1800_MONOMER